One subsystem of KB1 (AGStecher/OMM12-Resource), a genome-scale metabolic model of Enterococcus faecalis: 7 reactions and 1 gene.

reaction | equation | compartment | EC | gene rule | PMID
glycerol-3-phosphate dehydrogenase (menaquinone 7) | Glycerol-3-phosphate + Menaquinone 7 → Glycerone-phosphate + mql7 | cytosol | 1.1.5.3 | QQR12451_1 | -
sn-glycerol 3-phosphate:ubiquinone-8 oxidoreductase | Glycerol-3-phosphate + Ubiquinone-8 → Glycerone-phosphate + Ubiquinol-8 | cytosol | 1.1.5.3 | QQR12451_1 | -
glycerol-3-phosphate dehydrogenase (menaquinone-8) | Glycerol-3-phosphate + Menaquinone 8 → Glycerone-phosphate + Menaquinol 8 | cytosol | 1.1.5.3 | QQR12451_1 | -
anaerobic glycerol-3-phosphate dehydrogenase | Glycerol-3-phosphate + 2-Demethylmenaquinone 8 → Glycerone-phosphate + 2-Demethylmenaquinol 8 | cytosol | 1.1.5.3 | QQR12451_1 | -
glycerol-3-phosphate dehydrogenase (methylmenaquinone 7) | Glycerol-3-phosphate + methylmenaquinone 7 → Glycerone-phosphate + methymenaquinol 7 | cytosol | 1.1.5.3 | QQR12451_1 | -
sn-glycerol 3-phosphate:ubiquinone oxidoreductase | Glycerol-3-phosphate + Q → Glycerone-phosphate + QH2 | cytosol | 1.1.5.3 | QQR12451_1 | -
sn-glycerol 3-phosphate:quinone oxidoreductase | Glycerol-3-phosphate + Chinone → Glycerone-phosphate + Quinol | cytosol | 1.1.5.3 | QQR12451_1 | -

Subsystem: glycerol-3-phosphate to cytochrome bo oxidase electron transfer